One subsystem of KBase model GCF_000242595.2, a genome-scale metabolic model of Spirochaeta africana DSM 8902: 3 reactions and 3 genes.
The model file names no subsystems; reactions are grouped by the subsystem or pathway that their identifiers have in BiGG, VMH, KEGG or MetaCyc, so a group may be only a fragment of its pathway.

1. L-aspartate 1-carboxy-lyase (beta-alanine-forming), EC 4.1.1.11, 4.1.1.15
   L-Aspartate + H+ -> CO2 + beta-Alanine  (cytosol)
   Genes: SPIAF_RS14025

2. 3-aminopropanal:NAD+ oxidoreductase, EC 1.2.1.-, 1.2.1.19, 1.2.1.3
   NADH + 2 H+ + beta-Alanine <-> H2O + NAD + 3-Aminopropanal  (cytosol)
   Genes: SPIAF_RS12620

3. (R)-Pantoate:beta-alanine ligase (AMP-forming), EC 6.3.2.1
   ATP + beta-Alanine + Pantoate -> PPi + AMP + 2 H+ + PAN  (cytosol)
   Genes: SPIAF_RS14035

Subsystem: beta-Alanine metabolism